filtered-Reactions.tbl (DriesClose/Validation-PaRMMoSaHN): noradrenaline and adrenaline degradation
Organism: an organism or community that the file does not name
60 reactions and 10 genes.

- H2O + NADP + 2,5-Dioxopentanoate <=> 2 H+ + 2-Oxoglutarate + NADPH in the cytosol. 2,5-dioxopentanoate:NADP+ 5-oxidoreductase (EC 1.2.1.3, 1.1.1.70), encoded by EGBHEG_12345. KEGG R00264; MetaNetX MNXR106443.
- NAD + Ethanol <=> H+ + NADH + Acetaldehyde in the cytosol. Ethanol:NAD+ oxidoreductase (EC 1.1.1.1), encoded by EGBHEG_02120 or EGBHEG_22150 or EGBHEG_23635. KEGG R00754; MetaNetX MNXR95725.
- H2O + NAD + Acetaldehyde => 2 H+ + NADH + Acetate in the cytosol. Acetaldehyde:NAD+ oxidoreductase (EC 1.2.1.3, 1.1.1.70), encoded by EGBHEG_12345. KEGG R00710; MetaNetX MNXR95749.
- H2O + NADP + Acetaldehyde => 2 H+ + NADPH + Acetate in the cytosol. aldehyde dehydrogenase, putative / antiquitin, putative (EC 1.2.1.3, 1.1.1.70), encoded by EGBHEG_12345.
- 2 H+ + NADH + beta-Alanine <=> H2O + NAD + 3-Aminopropanal in the cytosol. 3-aminopropanal:NAD+ oxidoreductase (EC 1.2.1.3, 1.1.1.70), encoded by EGBHEG_12345. KEGG R00904; MetaNetX MNXR95748.
- NAD + Glycerol <=> H+ + NADH + D-Glyceraldehyde in the cytosol. Glycerol:NAD+ oxidoreductase (EC 1.1.1.1), encoded by EGBHEG_00935 or EGBHEG_01455 or EGBHEG_02120 or EGBHEG_03285 or EGBHEG_11475 or EGBHEG_22150 or EGBHEG_23635. KEGG R01036; MetaNetX MNXR95709.
- H2O + NAD + D-Glyceraldehyde => 2 H+ + NADH + Glycerate in the cytosol. D-Glyceraldehyde:NAD+ oxidoreductase (EC 1.2.1.3, 1.1.1.70), encoded by EGBHEG_12345. KEGG R01752; MetaNetX MNXR100310.
- H2O + NADP + 4-Aminobutanal => 2 H+ + NADPH + GABA in the cytosol. 4-Aminobutyraldehyde:NAD+ oxidoreductase (EC 1.2.1.3, 1.1.1.70), encoded by EGBHEG_12345. KEGG R01986; MetaNetX MNXR94991.
- NAD + Retinol <=> H+ + NADH + Retinal in the cytosol. Retinol:NAD+ oxidoreductase (EC 1.1.1.1), encoded by EGBHEG_02120 or EGBHEG_22150 or EGBHEG_23635. KEGG R02124; MetaNetX MNXR103439.
- H2O + O2 + Tryptamine => H2O2 + NH3 + Indoleacetaldehyde in the cytosol. Tryptamine:oxygen oxidoreductase(deaminating)(flavin-containing) (EC 1.4.3.4, 1.4.3.9), encoded by EGBHEG_07350. KEGG R02173; MetaNetX MNXR104952.
- H2O + NAD + Indoleacetaldehyde <=> 2 H+ + NADH + Indoleacetate in the cytosol. Indole-3-acetaldehyde:NAD+ oxidoreductase (EC 1.2.1.3, 1.1.1.70), encoded by EGBHEG_12345. KEGG R02678; MetaNetX MNXR95744.
- H+ + NADH + Propanal <=> NAD + Optal in the cytosol. Propane-1,3-diol:NAD+ 1-oxidoreductase (EC 1.1.1.1), encoded by EGBHEG_02120 or EGBHEG_09470 or EGBHEG_12345 or EGBHEG_22150 or EGBHEG_23635. KEGG R02377; MetaNetX MNXR95727.
- H2O + O2 + Tyramine => H2O2 + NH3 + 4-Hydroxyphenylacetaldehyde in the cytosol. Tyramine:oxygen oxidoreductase(deaminating)(flavin-containing) (EC 1.4.3.4, 1.4.3.9), encoded by EGBHEG_07350. KEGG R02382; MetaNetX MNXR104996.
- NAD + Tyrosol <=> H+ + NADH + 4-Hydroxyphenylacetaldehyde in the cytosol. 4-Hydroxyphenylethanol:NAD+ oxidoreductase (EC 1.1.1.1), encoded by EGBHEG_02120 or EGBHEG_22150 or EGBHEG_23635. KEGG R04304; MetaNetX MNXR108795.
- H2O + O2 + Aminoacetone => H2O2 + NH3 + 2-Oxopropanal in the cytosol. Aminoacetone:oxygen oxidoreductase(deaminating)(flavin-containing) (EC 1.4.3.4, 1.4.3.9), encoded by EGBHEG_07350. KEGG R02529; MetaNetX MNXR95149.
- H2O + NAD + 2-Oxopropanal => 2 H+ + Pyruvate + NADH in the cytosol. ALDEHYDE DEHYDROGENASE (EC 1.2.1.3, 1.1.1.70), encoded by EGBHEG_12345.
- H2O + O2 + Arterenol => H2O2 + NH3 + 3,4-Dihydroxymandelaldehyde in the cytosol. 4-[(1R)-2-Amino-1-hydroxyethyl]-1,2-benzenediol:oxygen oxidoreductase(deaminating)(flavin-containing) (EC 1.4.3.4, 1.4.3.9), encoded by EGBHEG_07350. KEGG R02532; MetaNetX MNXR94988.
- NAD + 3,4-Dihydroxyphenylethyleneglycol <=> H+ + NADH + 3,4-Dihydroxymandelaldehyde in the cytosol. 3,4-Dihydroxyphenylethyleneglycol:NAD+ oxidoreductase (EC 1.1.1.1), encoded by EGBHEG_02120 or EGBHEG_22150 or EGBHEG_23635. KEGG R04880; MetaNetX MNXR94833.
- H2O + NAD + 3,4-Dihydroxymandelaldehyde <=> 2 H+ + NADH + Dihydroxymandelic acid in the cytosol. 3,4-Dihydroxymandelaldehyde:NAD+ oxidoreductase (EC 1.2.1.3, 1.1.1.70), encoded by EGBHEG_12345. KEGG R04882; MetaNetX MNXR109188.
- H2O + NAD + 4-Aminobutanal => 2 H+ + NADH + GABA in the cytosol. 4-aminobutanal:NAD+ 1-oxidoreductase (EC 1.2.1.3, 1.1.1.70), encoded by EGBHEG_12345. KEGG R02549; MetaNetX MNXR95191.
- NAD + 2-phenylethanol <=> H+ + NADH + alpha-Tolualdehyde in the cytosol. Phenylethylalcohol:NAD+ oxidoreductase (EC 1.1.1.1), encoded by EGBHEG_02120 or EGBHEG_22150 or EGBHEG_23635. KEGG R02611; MetaNetX MNXR95722.
- H2O + O2 + Phenethylamine => H2O2 + NH3 + alpha-Tolualdehyde in the cytosol. Phenethylamine:oxygen oxidoreductase (deaminating) (EC 1.4.3.4, 1.4.3.9), encoded by EGBHEG_07350. KEGG R02613; MetaNetX MNXR102461.
- H2O + O2 + Serotonin => H2O2 + NH3 + 5-Hydroxyindoleacetaldehyde in the cytosol. 5-Hydroxytryptamine:oxygen oxidoreductase(deaminating)(flavin-containing) (EC 1.4.3.4, 1.4.3.9), encoded by EGBHEG_07350. KEGG R02908; MetaNetX MNXR95082.
- H2O + NAD + 5-Hydroxyindoleacetaldehyde <=> 2 H+ + NADH + 5-Hydroxyindoleacetate in the cytosol. 5-Hydroxyindoleacetaldehyde:NAD+ oxidoreductase (EC 1.2.1.3, 1.1.1.70), encoded by EGBHEG_12345. KEGG R04903; MetaNetX MNXR109205.
- H2O + O2 + L-Adrenaline => H2O2 + 3,4-Dihydroxymandelaldehyde + Methanamine in the cytosol. 4-[(1R)-1-Hydroxy-2-(methylamino)ethyl]-1,2-benzenediol:oxygen oxidoreductase(deaminating)(flavin-containing) (EC 1.4.3.4, 1.4.3.9), encoded by EGBHEG_07350. KEGG R02919; MetaNetX MNXR107825.
- H2O + NAD + 2-Propyn-1-al <=> 2 H+ + NADH + Propynoate in the cytosol. 2-Propyn-1-al:NAD+ oxidoreductase (EC 1.2.1.3, 1.1.1.70), encoded by EGBHEG_12345. KEGG R02940; MetaNetX MNXR107839.
- 2 H2O + NAD + Glucurone => 3 H+ + NADH + D-Glucarate in the cytosol. D-Glucuronolactone:NAD+ oxidoreductase (EC 1.2.1.3, 1.1.1.70), encoded by EGBHEG_12345. KEGG R02957; MetaNetX MNXR95753.
- H2O + NAD + 4-Trimethylammoniobutanal <=> 2 H+ + NADH + gamma-butyrobetaine in the cytosol. 4-Trimethylammoniobutanal:NAD+ 1-oxidoreductase (EC 1.2.1.3, 1.1.1.70), encoded by EGBHEG_12345. KEGG R03283; MetaNetX MNXR108074.
- H2O + NAD + 3-Oxo-2-methylpropanoate <=> 2 H+ + NADH + Methylmalonate in the cytosol. (S)-Methylmalonate semialdehyde:NAD+ oxidoreductase (EC 1.2.1.3, 1.1.1.70), encoded by EGBHEG_12345.
- H2O + O2 + N-Acetylputrescine => H2O2 + NH3 + N4-Acetylaminobutanal in the cytosol. N-Acetylputrescine:oxygen oxidoreductase(deaminating)(flavin-containing) (EC 1.4.3.4, 1.4.3.9), encoded by EGBHEG_07350. KEGG R04025; MetaNetX MNXR95900.
- H2O + NAD + N4-Acetylaminobutanal <=> 2 H+ + NADH + 4-Acetamidobutanoate in the cytosol. N4-Acetylaminobutanal:NAD+ oxidoreductase (EC 1.2.1.3, 1.1.1.70), encoded by EGBHEG_12345. KEGG R05050; MetaNetX MNXR101805.
- H2O + NAD + Imidazole acetaldehyde <=> 2 H+ + NADH + 4-Imidazoleacetate in the cytosol. Imidazole acetaldehyde:NAD+ oxidoreductase (EC 1.2.1.3, 1.1.1.70), encoded by EGBHEG_12345. KEGG R04065; MetaNetX MNXR95745.
- H2O + O2 + Dopamine => H2O2 + NH3 + Protocatechuatealdehyde in the cytosol. 4-(2-Aminoethyl)-1,2-benzenediol:oxygen oxidoreductase(deaminating)(flavin-containing) (EC 1.4.3.4, 1.4.3.9), encoded by EGBHEG_07350. KEGG R04300; MetaNetX MNXR94989.
- H2O + NAD + Protocatechuatealdehyde <=> 2 H+ + NADH + Homoprotocatechuate in the cytosol. 3,4-Dihydroxyphenylacetaldehyde:NAD+ oxidoreductase (EC 1.2.1.3, 1.1.1.70), encoded by EGBHEG_12345. KEGG R03300; MetaNetX MNXR94831.
- H2O + O2 + 3-Methylhistamine => H2O2 + NH3 + Methylimidazoleacetaldehyde in the cytosol. N-Methylhistamine:oxygen oxidoreductase (deaminating) (copper-containing) (EC 1.4.3.4, 1.4.3.9), encoded by EGBHEG_07350. KEGG R04674; MetaNetX MNXR109037.
- NAD + 5beta-Cholestane-3alpha,7alpha,26-triol <=> H+ + NADH + 3alpha,7alpha-Dihydroxy-5beta-cholestan-26-al in the cytosol. rxn03282 (EC 1.1.1.1), encoded by EGBHEG_02120 or EGBHEG_22150 or EGBHEG_23635. KEGG R04805; MetaNetX MNXR109129.
- H2O + NAD + 3alpha,7alpha-Dihydroxy-5beta-cholestan-26-al <=> 2 H+ + NADH + 3alpha,7alpha-Dihydroxy-5beta-cholestanate in the cytosol. 3alpha,7alpha-Dihydroxy-5beta-cholestan-26-al:NAD+ oxidoreductase (EC 1.2.1.3, 1.1.1.70), encoded by EGBHEG_12345. KEGG R04506; MetaNetX MNXR108934.
- H2O + O2 + 3-Methoxytyramine => H2O2 + NH3 + 3-Methoxy-4-hydroxyphenylacetaldehyde in the cytosol. 3-Methoxytyramine:oxygen oxidoreductase (deaminating) (copper-containing) (EC 1.4.3.4, 1.4.3.9), encoded by EGBHEG_07350. KEGG R04890; MetaNetX MNXR94931.
- H2O + O2 + L-Normetanephrine => H2O2 + NH3 + 3-Methoxy-4-hydroxyphenylglycolaldehyde in the cytosol. L-Normetanephrine:oxygen oxidoreductase (deaminating) (copper-containing) (EC 1.4.3.4, 1.4.3.9), encoded by EGBHEG_07350. KEGG R04893; MetaNetX MNXR109198.
- H2O + NAD + 3-Methoxy-4-hydroxyphenylglycolaldehyde <=> 2 H+ + NADH + Vanillylmandelic acid in the cytosol. 3-Methoxy-4-hydroxyphenylglycolaldehyde:NAD+ oxidoreductase (EC 1.2.1.3, 1.1.1.70), encoded by EGBHEG_12345. KEGG R04891; MetaNetX MNXR109196.
- H2O + O2 + L-Metanephrine => H2O2 + Methanamine + 3-Methoxy-4-hydroxyphenylglycolaldehyde in the cytosol. L-Metanephrine:oxygen oxidoreductase (deaminating) (flavin-containing) (EC 1.4.3.4, 1.4.3.9), encoded by EGBHEG_07350. KEGG R04894; MetaNetX MNXR109199.
- O2 + 3-Hydroxykynurenamine => H2O2 + NH3 + Quinoline-4,8-diol in the cytosol. 3-Hydroxykynurenamine:oxygen oxidoreductase(deaminating)(flavin-containing) (EC 1.4.3.4, 1.4.3.9), encoded by EGBHEG_07350. KEGG R04907; MetaNetX MNXR94907.
- O2 + 5-Hydroxykynurenamine => H2O2 + NH3 + Quinoline-4,6-diol in the cytosol. 5-Hydroxykynurenamine:oxygen oxidoreductase(deaminating)(flavin-containing) (EC 1.4.3.4, 1.4.3.9), encoded by EGBHEG_07350.
- H2O + NAD + 2-Chloroethanal <=> 2 H+ + NADH + Chloroacetic acid in the cytosol. Chloroacetaldehyde:NAD+ oxidoreductase (EC 1.2.1.3, 1.1.1.70), encoded by EGBHEG_12345. KEGG R05286; MetaNetX MNXR109457.
- NAD + Isoamyl alcohol <=> H+ + NADH + 3-Methylbutanal in the cytosol. 3-Methylbutanol:NAD(P) oxidoreductase (EC 1.1.1.1), encoded by EGBHEG_02120 or EGBHEG_22150 or EGBHEG_23635. MetaNetX MNXR95720.
- H2O + NAD + Perillaldehyde <=> 2 H+ + NADH + Perillic acid in the cytosol. Aldehyde:NAD+ oxidoreductase (EC 1.2.1.3, 1.1.1.70), encoded by EGBHEG_12345. KEGG R06366; MetaNetX MNXR110183.
- NAD + 1-Naphthalenemethanol <=> H+ + NADH + 1-Naphthaldehyde in the cytosol. 1-hydroxymethylnaphthalene:NAD+ oxidoreductase (EC 1.1.1.1), encoded by EGBHEG_02120 or EGBHEG_22150 or EGBHEG_23635. KEGG R06917; MetaNetX MNXR110642.
- NAD + (2-Naphthyl)methanol <=> H+ + NADH + 2-Naphthaldehyde in the cytosol. (2-naphthyl)methanol:NAD+ oxidoreductase (EC 1.1.1.1), encoded by EGBHEG_02120 or EGBHEG_22150 or EGBHEG_23635. KEGG R06927; MetaNetX MNXR110652.
- H+ + NADH + Chloral hydrate => H2O + NAD + Trichloroethanol in the cytosol. Trichloroethanol:NAD+ oxidoreductase (EC 1.1.1.1), encoded by EGBHEG_02120 or EGBHEG_22150 or EGBHEG_23635. KEGG R07105; MetaNetX MNXR110813.
- H2O + NAD + octanal <=> 2 H+ + NADH + octanoate in the cytosol. 1-octanal dehydrogenase (NAD+) (EC 1.2.1.3, 1.1.1.70), encoded by EGBHEG_12345. MetaNetX MNXR95760.
- H2O + NAD + 1-Octanal <=> 2 H+ + NADH + octanoate in the cytosol. fatty aldehyde dehydrogenase (EC 1.2.1.3, 1.1.1.70), encoded by EGBHEG_12345.
- H+ + NADH + Aldophosphamide <=> NAD + Alcophosphamide in the cytosol. alcophosphamide:NAD+ oxidoreductase (EC 1.1.1.1), encoded by EGBHEG_02120 or EGBHEG_22150 or EGBHEG_23635. KEGG R08281; MetaNetX MNXR111836.
- NAD + 2-Phenyl-1,3-propanediol monocarbamate <=> H+ + NADH + 3-Carbamoyl-2-phenylpropionaldehyde in the cytosol. 2-phenyl-1,3-propanediol monocarbamate:NAD+ oxidoreductase (EC 1.1.1.1), encoded by EGBHEG_02120 or EGBHEG_22150 or EGBHEG_23635. KEGG R08306; MetaNetX MNXR111858.
- NAD + 4-Hydroxy-5-phenyltetrahydro-1,3-oxazin-2-one <=> H+ + NADH + 5-Phenyl-1,3-oxazinane-2,4-dione in the cytosol. 4-hydroxy-5-phenyltetrahydro-1,3-oxazin-2-one:NAD+ oxidoreductase (EC 1.1.1.1), encoded by EGBHEG_02120 or EGBHEG_22150 or EGBHEG_23635. KEGG R08310; MetaNetX MNXR111862.
- H2O + O2 + Didemethylcitalopram => H2O2 + NH3 + Citalopram aldehyde in the cytosol. didemethylcitalopram:oxygen oxidoreductase(deaminating)(flavin-containing) (EC 1.4.3.4, 1.4.3.9), encoded by EGBHEG_07350. KEGG R08348; MetaNetX MNXR97217.
- H2O + O2 + Citalopram => H2O2 + Citalopram aldehyde + (CH3)2NH in the cytosol. Citalopram:oxygen oxidoreductase(deaminating)(flavin-containing) (EC 1.4.3.4, 1.4.3.9), encoded by EGBHEG_07350. KEGG R08346; MetaNetX MNXR111897.
- H2O + O2 + Demethylcitalopram => H2O2 + Methanamine + Citalopram aldehyde in the cytosol. Demethylcitalopram:oxygen oxidoreductase(deaminating)(flavin-containing) (EC 1.4.3.4, 1.4.3.9), encoded by EGBHEG_07350. KEGG R08347; MetaNetX MNXR111898.
- NAD + trans-3-Chloro-2-propene-1-ol <=> H+ + NADH + 3-Chloroallyl aldehyde in the cytosol. trans-3-Chloro-2-propene-1-ol:NAD+ oxidoreductase (EC 1.1.1.1), encoded by EGBHEG_02120 or EGBHEG_22150 or EGBHEG_23635. KEGG R05233; MetaNetX MNXR109409.
- NAD + cis-3-Chloro-2-propene-1-ol <=> H+ + NADH + cis-3-Chloroallyl aldehyde in the cytosol. cis-3-Chloro-2-propene-1-ol:NAD+ oxidoreductase (EC 1.1.1.1), encoded by EGBHEG_02120 or EGBHEG_22150 or EGBHEG_23635. KEGG R05234; MetaNetX MNXR109410.
- H2O + NAD + 3-Butyn-1-al <=> 2 H+ + NADH + 3-Butynoate in the cytosol. 3-Butyn-1-al:NAD+ oxidoreductase (EC 1.2.1.3, 1.1.1.70), encoded by EGBHEG_12345.